Cardiolipin Biosynthesis CL(i-12:0/16:0/18:0/i-22:0) (SMP0235189)

Organism: Homo sapiens
Category: Metabolite Pathway / Metabolic

Reactions among these elements:
1. Dihydroxyacetone phosphate + NADH => Glycerol 3-phosphate + NAD; catalyst: Glycerol-3-phosphate dehydrogenase [NAD(+)], cytoplasmic (GPD1)
2. Isododecanoyl-CoA + Glycerol 3-phosphate => Coenzyme A + LysoPA(i-12:0/0:0); catalyst: Glycerol-3-phosphate acyltransferase (GPAM)

Proteins:
Glycerol-3-phosphate dehydrogenase [NAD(+)], cytoplasmic (GPD1, P21695); 1-Acyl-sn-glycerol-3-phosphate acyltransferase epsilon (AGPAT5, Q9NUQ2); Phosphatidate cytidylyltransferase 2 (CDS2, O95674); CDP-diacylglycerol--glycerol-3-phosphate 3-phosphatidyltransferase, mitochondrial (PGS1, Q32NB8); Phosphatidylglycerophosphatase and protein-tyrosine phosphatase 1 (PTPMT1, Q8WUK0); Cardiolipin synthase (CRLS1, Q9UJA2); Glycerol-3-phosphate acyltransferase

Genes in the diagram:
GPAM

Metabolites:
Coenzyme A; Cytidine monophosphate; Cytidine triphosphate; Dihydroxyacetone phosphate; Glycerol 3-phosphate; Hydrogen Ion; Isododecanoyl-CoA; LysoPA(i-12:0/0:0); NAD; NADH; PG(16:0/16:0); Phosphate; Pyrophosphate; Water

Summary:
Cardiolipin (CL) is an important component of the inner mitochondrial membrane where it constitutes about 20% of the total lipid composition. It is essential for the optimal function of numerous enzymes that are involved in mitochondrial energy metabolism (Wikipedia). Cardiolipin biosynthesis occurs mainly in the mitochondria, but there also exists an alternative synthesis route for CDP-diacylglycerol that takes place in the endoplasmic reticulum. This second route may supplement this pathway. All membrane-localized enzymes are coloured dark green in the image. First, dihydroxyacetone phosphate (or glycerone phosphate) from glycolysis is used by the cytosolic enzyme glycerol-3-phosphate dehydrogenase [NAD(+)] to synthesize sn-glycerol 3-phosphate. Second, the mitochondrial outer membrane enzyme glycerol-3-phosphate acyltransferase esterifies an acyl-group to the sn-1 position of sn-glycerol 3-phosphate to form 1-acyl-sn-glycerol 3-phosphate (lysophosphatidic acid or LPA). Third, the enzyme 1-acyl-sn-glycerol-3-phosphate acyltransferase converts LPA into phosphatidic acid (PA or 1,2-diacyl-sn-glycerol 3-phosphate) by esterifying an acyl-group to the sn-2 position of the glycerol backbone. PA is then transferred to the inner mitochondrial membrane to continue cardiolipin synthesis. Fourth, magnesium-dependent phosphatidate cytidylyltransferase catalyzes the conversion of PA into CDP-diacylglycerol. Fifth, CDP-diacylglycerol--glycerol-3-phosphate 3-phosphatidyltransferase synthesizes phosphatidylglycerophosphate (PGP). Sixth, phosphatidylglycerophosphatase and protein-tyrosine phosphatase dephosphorylates PGP to form phosphatidylglycerol (PG). Last, cardiolipin synthase catalyzes the synthesis of cardiolipin by transferring a phosphatidyl group from a second CDP-diacylglycerol to PG. It requires a divalent metal cation cofactor.

References:
PMID 16678169, PMID 21173190, PMID 22409430, PMID 18238778, PMID 16460752, PMID 24549054, PMID 7772607, PMID 14702039, PMID 17974005